Transport, Inner Membrane in Escherichia coli IAI39 (part 1 of 2)
Subsystem of EMBL GEMs Escherichia coli IAI39, a genome-scale metabolic model of Escherichia coli IAI39. It holds 310 reactions and 282 genes.
The model file names no subsystems; reactions are grouped by the subsystem or pathway that their identifiers have in BiGG, VMH, KEGG or MetaCyc, so a group may be only a fragment of its pathway.

1. 1,2 diacylglycerol transport via flipping (periplasm to cytoplasm, n-C16:1) (12DGR161tipp)
   1,2-Diacyl-sn-glycerol (dihexadec-9-enoyl, n-C16:1) [periplasm] → 1,2-Diacyl-sn-glycerol (dihexadec-9-enoyl, n-C16:1) [cytosol]

2. 1,2 diacylglycerol transport via flipping (periplasm to cytoplasm, n-C18:1) (12DGR181tipp)
   1,2-Diacyl-sn-glycerol (dioctadec-11-enoyl, n-C18:1) [periplasm] → 1,2-Diacyl-sn-glycerol (dioctadec-11-enoyl, n-C18:1) [cytosol]

3. (R)-Propane-1,2-diol facilitated transport (periplasm) (12PPDRtpp)
   (R)-Propane-1,2-diol [periplasm] ⇌ (R)-Propane-1,2-diol [cytosol]

4. (S)-Propane-1,2-diol facilitated transport (periplasm) (12PPDStpp)
   (S)-Propane-1,2-diol [periplasm] ⇌ (S)-Propane-1,2-diol [cytosol]

5. 1,4-alpha-D-glucan transport via ABC system (periplasm) (14GLUCANabcpp)
   ATP [cytosol] + H2O [cytosol] + 1,4-alpha-D-glucan [periplasm] → 1,4-alpha-D-glucan [cytosol] + ADP [cytosol] + H+ [cytosol] + Phosphate [cytosol]
   Genes: YP_002410326.1 and YP_002410327.1 and YP_002410328.1 and YP_002410329.1

6. 2,3-diaminopropionate transport in via proton symport (23DAPPAt2pp)
   2,3-diaminopropionate [periplasm] + H+ [periplasm] → 2,3-diaminopropionate [cytosol] + H+ [cytosol]

7. 2-Acyl-sn-glycero-3-phosphatidate (n-C12:0) transporter via facilitated diffusion (periplasm) (2AGPA120tipp)
   2-dodecanoyl-sn-glycerol 3-phosphate [periplasm] → 2-dodecanoyl-sn-glycerol 3-phosphate [cytosol]
   Genes: YP_002409179.1

8. 2-Acyl-sn-glycero-3-phosphatidate (n-C14:0) transporter via facilitated diffusion (periplasm) (2AGPA140tipp)
   2-tetradecanoyl-sn-glycerol 3-phosphate [periplasm] → 2-tetradecanoyl-sn-glycerol 3-phosphate [cytosol]
   Genes: YP_002409179.1

9. 2-Acyl-sn-glycero-3-phosphatidate (n-C14:1) transporter via facilitated diffusion (periplasm) (2AGPA141tipp)
   2-tetradec-7-enoyl-sn-glycerol 3-phosphate [periplasm] → 2-tetradec-7-enoyl-sn-glycerol 3-phosphate [cytosol]
   Genes: YP_002409179.1

10. 2-Acyl-sn-glycero-3-phosphatidate (n-C16:0) transporter via facilitated diffusion (periplasm) (2AGPA160tipp)
   2-hexadecanoyl-sn-glycerol 3-phosphate [periplasm] → 2-hexadecanoyl-sn-glycerol 3-phosphate [cytosol]
   Genes: YP_002409179.1

11. 2-Acyl-sn-glycero-3-phosphatidate (n-C16:1) transporter via facilitated diffusion (periplasm) (2AGPA161tipp)
   2-hexadec-9-enoyl-sn-glycerol 3-phosphate [periplasm] → 2-hexadec-9-enoyl-sn-glycerol 3-phosphate [cytosol]
   Genes: YP_002409179.1

12. 2-Acyl-sn-glycero-3-phosphatidate (n-C18:0) transporter via facilitated diffusion (periplasm) (2AGPA180tipp)
   2-octadecanoyl-sn-glycerol 3-phosphate [periplasm] → 2-octadecanoyl-sn-glycerol 3-phosphate [cytosol]
   Genes: YP_002409179.1

13. 2-Acyl-sn-glycero-3-phosphatidate (n-C18:1) transporter via facilitated diffusion (periplasm) (2AGPA181tipp)
   2-octadec-11-enoyl-sn-glycerol 3-phosphate [periplasm] → 2-octadec-11-enoyl-sn-glycerol 3-phosphate [cytosol]
   Genes: YP_002409179.1

14. 2-Acyl-sn-glycero-3-phosphoethanolamine (n-C12:0) transporter via facilitated diffusion (periplasm) (2AGPE120tipp)
   2-Acyl-sn-glycero-3-phosphoethanolamine (n-C12:0) [periplasm] → 2-Acyl-sn-glycero-3-phosphoethanolamine (n-C12:0) [cytosol]
   Genes: YP_002409179.1

15. 2-Acyl-sn-glycero-3-phosphoethanolamine (n-C14:0) transporter via facilitated diffusion (periplasm) (2AGPE140tipp)
   2-Acyl-sn-glycero-3-phosphoethanolamine (n-C14:0) [periplasm] → 2-Acyl-sn-glycero-3-phosphoethanolamine (n-C14:0) [cytosol]
   Genes: YP_002409179.1

16. 2-Acyl-sn-glycero-3-phosphoethanolamine (n-C14:1) transporter via facilitated diffusion (periplasm) (2AGPE141tipp)
   2-Acyl-sn-glycero-3-phosphoethanolamine (n-C14:1) [periplasm] → 2-Acyl-sn-glycero-3-phosphoethanolamine (n-C14:1) [cytosol]
   Genes: YP_002409179.1

17. 2-Acyl-sn-glycero-3-phosphoethanolamine (n-C16:0) transporter via facilitated diffusion (periplasm) (2AGPE160tipp)
   2-Acyl-sn-glycero-3-phosphoethanolamine (n-C16:0) [periplasm] → 2-Acyl-sn-glycero-3-phosphoethanolamine (n-C16:0) [cytosol]
   Genes: YP_002409179.1

18. 2-Acyl-sn-glycero-3-phosphoethanolamine (n-C16:1) transporter via facilitated diffusion (periplasm) (2AGPE161tipp)
   2-Acyl-sn-glycero-3-phosphoethanolamine (n-C16:1) [periplasm] → 2-Acyl-sn-glycero-3-phosphoethanolamine (n-C16:1) [cytosol]
   Genes: YP_002409179.1

19. 2-Acyl-sn-glycero-3-phosphoethanolamine (n-C18:0) transporter via facilitated diffusion (periplasm) (2AGPE180tipp)
   2-Acyl-sn-glycero-3-phosphoethanolamine (n-C18:0) [periplasm] → 2-Acyl-sn-glycero-3-phosphoethanolamine (n-C18:0) [cytosol]
   Genes: YP_002409179.1

20. 2-Acyl-sn-glycero-3-phosphoethanolamine (n-C18:1) transporter via facilitated diffusion (periplasm) (2AGPE181tipp)
   2-Acyl-sn-glycero-3-phosphoethanolamine (n-C18:1) [periplasm] → 2-Acyl-sn-glycero-3-phosphoethanolamine (n-C18:1) [cytosol]
   Genes: YP_002409179.1

21. 2-Acyl-sn-glycero-3-phosphoglycerol (n-C12:0) transporter via facilitated diffusion (periplasm) (2AGPG120tipp)
   2-Acyl-sn-glycero-3-phosphoglycerol (n-C12:0) [periplasm] → 2-Acyl-sn-glycero-3-phosphoglycerol (n-C12:0) [cytosol]
   Genes: YP_002409179.1

22. 2-Acyl-sn-glycero-3-phosphoglycerol (n-C14:0) transporter via facilitated diffusion (periplasm) (2AGPG140tipp)
   2-Acyl-sn-glycero-3-phosphoglycerol (n-C14:0) [periplasm] → 2-Acyl-sn-glycero-3-phosphoglycerol (n-C14:0) [cytosol]
   Genes: YP_002409179.1

23. 2-Acyl-sn-glycero-3-phosphoglycerol (n-C14:1) transporter via facilitated diffusion (periplasm) (2AGPG141tipp)
   2-Acyl-sn-glycero-3-phosphoglycerol (n-C14:1) [periplasm] → 2-Acyl-sn-glycero-3-phosphoglycerol (n-C14:1) [cytosol]
   Genes: YP_002409179.1

24. 2-Acyl-sn-glycero-3-phosphoglycerol (n-C16:0) transporter via facilitated diffusion (periplasm) (2AGPG160tipp)
   2-Acyl-sn-glycero-3-phosphoglycerol (n-C16:0) [periplasm] → 2-Acyl-sn-glycero-3-phosphoglycerol (n-C16:0) [cytosol]
   Genes: YP_002409179.1

25. 2-Acyl-sn-glycero-3-phosphoglycerol (n-C16:1) transporter via facilitated diffusion (periplasm) (2AGPG161tipp)
   2-Acyl-sn-glycero-3-phosphoglycerol (n-C16:1) [periplasm] → 2-Acyl-sn-glycero-3-phosphoglycerol (n-C16:1) [cytosol]
   Genes: YP_002409179.1

26. 2-Acyl-sn-glycero-3-phosphoglycerol (n-C18:0) transporter via facilitated diffusion (periplasm) (2AGPG180tipp)
   2-Acyl-sn-glycero-3-phosphoglycerol (n-C18:0) [periplasm] → 2-Acyl-sn-glycero-3-phosphoglycerol (n-C18:0) [cytosol]
   Genes: YP_002409179.1

27. 2-Acyl-sn-glycero-3-phosphoglycerol (n-C18:1) transporter via facilitated diffusion (periplasm) (2AGPG181tipp)
   2-Acyl-sn-glycero-3-phosphoglycerol (n-C18:1) [periplasm] → 2-Acyl-sn-glycero-3-phosphoglycerol (n-C18:1) [cytosol]
   Genes: YP_002409179.1

28. 2DHGLCNkt tpp (2DHGLCNkt_tpp)
   H+ [periplasm] + 2-Dehydro-D-gluconate [periplasm] → H+ [cytosol] + 2-Dehydro-D-gluconate [cytosol]

29. D Glycerate 2 phosphate phosphate antiporter periplasm (2PGt6pp)
   Phosphate [cytosol] + D-Glycerate 2-phosphate [periplasm] → D-Glycerate 2-phosphate [cytosol] + Phosphate [periplasm]

30. 3-hydroxypropionate transport via proton symport (periplasm) (3HPPtpp)
   3-Hydroxypropanoate [cytosol] + H+ [cytosol] → 3-Hydroxypropanoate [periplasm] + H+ [periplasm]

31. 3 Phospho D glycerate phosphate antiporter periplasm (3PGt6pp)
   Phosphate [cytosol] + 3-Phospho-D-glycerate [periplasm] → 3-Phospho-D-glycerate [cytosol] + Phosphate [periplasm]

32. 4 hydroxyphenylacetate transport in via proton symport periplasm (4HOXPACt2pp)
   H+ [periplasm] + 4-Hydroxyphenylacetate [periplasm] → H+ [cytosol] + 4-Hydroxyphenylacetate [cytosol]
   Genes: YP_002406938.1 or YP_002408329.1 or YP_002408348.1

33. 4-hydroxy-L-threonine transport (4HTHRtrpp)
   H+ [periplasm] + 4-Hydroxy-L-threonine [periplasm] ⇌ 4-Hydroxy-L-threonine [cytosol] + H+ [cytosol]
   Genes: YP_002409520.1

34. 5-Dehydro-D-gluconate transport via proton symport, reversible (periplasm) (5DGLCNt2rpp)
   5-Dehydro-D-gluconate [periplasm] + H+ [periplasm] ⇌ 5-Dehydro-D-gluconate [cytosol] + H+ [cytosol]
   Genes: YP_002410597.1

35. 5-Methylthio-D-ribose transport via proton symport (periplasm) (5MTRtpp)
   5-Methylthio-D-ribose [cytosol] + H+ [cytosol] → 5-Methylthio-D-ribose [periplasm] + H+ [periplasm]

36. Acetoacetate transport via proton symport  (periplasm) (ACACt2pp)
   Acetoacetate [periplasm] + H+ [periplasm] ⇌ Acetoacetate [cytosol] + H+ [cytosol]
   Genes: YP_002408321.1

37. Acetaldehyde reversible transport (periplasm) (ACALDtpp)
   Acetaldehyde [periplasm] ⇌ Acetaldehyde [cytosol]
   Genes: none (spontaneous)

38. N-Acetyl-D-glucosamine transport via PEP:Pyr PTS  (periplasm) (ACGAptspp)
   Phosphoenolpyruvate [cytosol] + N-Acetyl-D-glucosamine [periplasm] → N-Acetyl-D-glucosamine 6-phosphate [cytosol] + Pyruvate [cytosol]
   Genes: (YP_002406662.1 and YP_002408511.1 and YP_002408512.1) or (YP_002408025.1 and YP_002408511.1 and YP_002408513.1) or (YP_002408025.1 and YP_002408511.1 and YP_002408512.1 and YP_002408513.1)

39. N-acetyl-D-mannosamine transport via PTS  (periplasm) (ACMANAptspp)
   Phosphoenolpyruvate [cytosol] + N-Acetyl-D-mannosamine [periplasm] → N-Acetyl-D-mannosamine 6-phosphate [cytosol] + Pyruvate [cytosol]
   Genes: (YP_002408511.1 and YP_002410287.1 and YP_002410288.1 and YP_002410289.1) or (YP_002407241.1 and YP_002407242.1 and YP_002407243.1 and YP_002408511.1 and YP_002408512.1)

40. N-acetylmuramate transport via PEP:Pyr PTS (periplasm) (ACMUMptspp)
   Phosphoenolpyruvate [cytosol] + N-Acetylmuramate [periplasm] → N-acetylmuramate 6-phosphate [cytosol] + Pyruvate [cytosol]
   Genes: YP_002408511.1 and YP_002408512.1 and YP_002408513.1 and YP_002408524.1

41. N-acetylneuraminate proton symport (periplasm) (ACNAMt2pp)
   N-Acetylneuraminate [periplasm] + H+ [periplasm] → N-Acetylneuraminate [cytosol] + H+ [cytosol]
   Genes: YP_002409616.1 or YP_002410605.1

42. Cisaconitate transport periplasm (ACONCtupp)
   Cis-Aconitate [periplasm] → Cis-Aconitate [cytosol]

43. O-Acetyl-L-serine export via facilitated transport (ACSERtpp)
   O-Acetyl-L-serine [cytosol] → O-Acetyl-L-serine [periplasm]
   Genes: YP_002407109.1 or YP_002407815.1 or YP_002408722.1

44. Na+/Acetate symport (periplasm) (ACt4pp)
   Acetate [periplasm] + Sodium [periplasm] ⇌ Acetate [cytosol] + Sodium [cytosol]
   Genes: YP_002410360.1

45. Adenine transport via proton symport (reversible) (periplasm) (ADEt2rpp)
   Adenine [periplasm] + H+ [periplasm] ⇌ Adenine [cytosol] + H+ [cytosol]
   Genes: YP_002410052.1 or YP_002410137.1 or YP_002410193.1

46. Adenosine transport in via proton symport (periplasm) (ADNt2pp)
   Adenosine [periplasm] + H+ [periplasm] ⇌ Adenosine [cytosol] + H+ [cytosol]
   Genes: YP_002408491.1 or YP_002408498.1 or YP_002408502.1 or YP_002409307.1

47. 2-oxoglutarate reversible transport via symport (periplasm) (AKGt2rpp)
   2-Oxoglutarate [periplasm] + H+ [periplasm] ⇌ 2-Oxoglutarate [cytosol] + H+ [cytosol]
   Genes: YP_002408731.1

48. L-alanine transport via ABC system (periplasm) (ALAabcpp)
   ATP [cytosol] + H2O [cytosol] + L-Alanine [periplasm] → ADP [cytosol] + L-Alanine [cytosol] + H+ [cytosol] + Phosphate [cytosol]
   Genes: YP_002409828.1 and YP_002409829.1 and YP_002409830.1 and YP_002409831.1 and YP_002409834.1

49. D-alanyl-D-alanine (DalaDala) transport via ABC system (periplasm) (ALAALAabcpp)
   ATP [cytosol] + H2O [cytosol] + D-Alanyl-D-alanine [periplasm] → ADP [cytosol] + D-Alanyl-D-alanine [cytosol] + H+ [cytosol] + Phosphate [cytosol]
   Genes: (YP_002407641.1 and YP_002407643.1 and YP_002407645.1 and YP_002408279.1 and YP_002410392.1) or (YP_002407742.1 and YP_002407743.1 and YP_002407744.1 and YP_002407745.1 and YP_002407746.1) or (YP_002409935.1 and YP_002409936.1 and YP_002409937.1 and YP_002409938.1 and YP_002409939.1)

50. L-alanine transport in via proton symport (periplasm) (ALAt2pp)
   L-Alanine [periplasm] + H+ [periplasm] → L-Alanine [cytosol] + H+ [cytosol]
   Genes: YP_002408919.1 or YP_002410539.1

51. L-alanine transport in via sodium symport (periplasm) (ALAt4pp)
   L-Alanine [periplasm] + Sodium [periplasm] → L-Alanine [cytosol] + Sodium [cytosol]
   Genes: YP_002406055.1

52. D-allose transport via ABC system (periplasm) (ALLabcpp)
   ATP [cytosol] + H2O [cytosol] + D-Allose [periplasm] → ADP [cytosol] + D-Allose [cytosol] + H+ [cytosol] + Phosphate [cytosol]
   Genes: YP_002410381.1 and YP_002410382.1 and YP_002410383.1

53. Allantoin transport in via proton symport (periplasm) (ALLTNt2rpp)
   Allantoin [periplasm] + H+ [periplasm] ⇌ Allantoin [cytosol] + H+ [cytosol]

54. Arbutin transport via PEP:Pyr PTS (periplasm) (ARBTptspp)
   Phosphoenolpyruvate [cytosol] + Arbutin [periplasm] → Arbutin 6-phosphate [cytosol] + Pyruvate [cytosol]
   Genes: (YP_002408511.1 and YP_002408512.1 and YP_002408834.1) or (YP_002408511.1 and YP_002408512.1 and YP_002408835.1)

55. L-ascorbate transport via PEP:Pyr PTS (periplasm) (ASCBptspp)
   Phosphoenolpyruvate [cytosol] + L-Ascorbate [periplasm] → L-ascorbate-6-phosphate [cytosol] + Pyruvate [cytosol]
   Genes: (YP_002408511.1 and YP_002408512.1 and YP_002409273.1 and YP_002410519.1 and YP_002410520.1) or (YP_002408511.1 and YP_002408512.1 and YP_002410519.1 and YP_002410520.1 and YP_002410521.1)

56. Arsenite efflux via ATP hydrolysis (periplasm) (ASO3t8pp), EC 3.6.3.16
   Arsenite [cytosol] + ATP [cytosol] + H2O [cytosol] → ADP [cytosol] + H+ [cytosol] + Phosphate [cytosol] + Arsenite [periplasm]
   Genes: YP_002409886.1

57. Arsenate reversible transport via symport (periplasm) (ASO4rt2rpp)
   H+ [periplasm] + Arsenate [periplasm] ⇌ Arsenate [cytosol] + H+ [cytosol]

58. L-aspartate transport via ABC system (periplasm) (ASPabcpp), EC 3.6.3.21
   ATP [cytosol] + H2O [cytosol] + L-Aspartate [periplasm] → ADP [cytosol] + L-Aspartate [cytosol] + H+ [cytosol] + Phosphate [cytosol]
   Genes: (YP_002406646.1 and YP_002406647.1 and YP_002406648.1 and YP_002406649.1) or (YP_002409669.1 and YP_002409670.1 and YP_002409671.1 and YP_002409672.1)

59. Aspartate transport via proton symport (2 H) (periplasm) (ASPt2_2pp)
   L-Aspartate [periplasm] + 2 H+ [periplasm] → L-Aspartate [cytosol] + 2 H+ [cytosol]
   Genes: YP_002409922.1

60. L-asparate transport via proton symport (3 H) (periplasm) (ASPt2_3pp)
   L-Aspartate [periplasm] + 3 H+ [periplasm] → L-Aspartate [cytosol] + 3 H+ [cytosol]
   Genes: YP_002410416.1 or YP_002410467.1

61. L-aspartate transport in via proton symport (periplasm) (ASPt2pp)
   L-Aspartate [periplasm] + H+ [periplasm] → L-Aspartate [cytosol] + H+ [cytosol]
   Genes: YP_002406724.1 or YP_002410372.1

62. Beta-alanine transport in via proton symport (periplasm) (BALAt2pp)
   Beta-Alanine [periplasm] + H+ [periplasm] → Beta-Alanine [cytosol] + H+ [cytosol]
   Genes: YP_002408919.1 or YP_002410539.1

63. Butanesulfonate transport via ABC system (periplasm) (BUTSO3abcpp)
   ATP [cytosol] + H2O [cytosol] + Butanesulfonate [periplasm] → ADP [cytosol] + Butanesulfonate [cytosol] + H+ [cytosol] + Phosphate [cytosol]
   Genes: YP_002408174.1 and YP_002408176.1 and YP_002408177.1

64. Butyrate transport via proton symport, reversible (periplasm) (BUTt2rpp)
   Butyrate (n-C4:0) [periplasm] + H+ [periplasm] ⇌ Butyrate (n-C4:0) [cytosol] + H+ [cytosol]
   Genes: YP_002408321.1

65. Benzoate transport in via proton symport (periplasm) (BZt1pp)
   H+ [periplasm] + Benzoate [periplasm] → H+ [cytosol] + Benzoate [cytosol]
   Genes: YP_002408884.1

66. L-Cysteinylglycine (Cys-Gly) transport via ABC system (periplasm) (CGLYabcpp)
   ATP [cytosol] + H2O [cytosol] + Cys-Gly [periplasm] → ADP [cytosol] + Cys-Gly [cytosol] + H+ [cytosol] + Phosphate [cytosol]
   Genes: (YP_002407641.1 and YP_002407643.1 and YP_002407645.1 and YP_002408279.1 and YP_002410392.1) or (YP_002409935.1 and YP_002409936.1 and YP_002409937.1 and YP_002409938.1 and YP_002409939.1)

67. Choline transport via ABC system (periplasm) (CHLabcpp)
   ATP [cytosol] + H2O [cytosol] + Choline [periplasm] → ADP [cytosol] + Choline [cytosol] + H+ [cytosol] + Phosphate [cytosol]
   Genes: YP_002406888.1 and YP_002406889.1 and YP_002406890.1 and YP_002406891.1

68. Choline transport via proton symport (periplasm) (CHLt2pp)
   Choline [periplasm] + H+ [periplasm] → Choline [cytosol] + H+ [cytosol]
   Genes: YP_002406411.1 or YP_002407260.1 or YP_002410613.1

69. Chitobiose transport via PEP:Pyr PTS (periplasm) (CHTBSptspp)
   Phosphoenolpyruvate [cytosol] + N,N'-diacetylchitobiose [periplasm] → Diacetylchitobiose-6-phosphate [cytosol] + Pyruvate [cytosol]
   Genes: YP_002408512.1

70. CO2 transporter via diffusion (periplasm) (CO2tpp)
   CO2 [periplasm] ⇌ CO2 [cytosol]
   Genes: none (spontaneous)

71. L-carnitine transport via ABC system (periplasm) (CRNabcpp)
   ATP [cytosol] + H2O [cytosol] + L-Carnitine [periplasm] → ADP [cytosol] + L-Carnitine [cytosol] + H+ [cytosol] + Phosphate [cytosol]
   Genes: YP_002408801.1 and YP_002408802.1 and YP_002408803.1

72. L-carnitine outward transport (H+ antiport) (CRNt2rpp)
   L-Carnitine [periplasm] + H+ [periplasm] ⇌ L-Carnitine [cytosol] + H+ [cytosol]
   Genes: YP_002410404.1

73. Carnitine/butyrobetaine antiporter (periplasm) (CRNt7pp)
   Gamma-butyrobetaine [cytosol] + L-Carnitine [periplasm] → L-Carnitine [cytosol] + Gamma-butyrobetaine [periplasm]
   Genes: YP_002406089.1

74. Cytosine transport in via proton symport (periplasm) (CSNt2pp)
   Cytosine [periplasm] + H+ [periplasm] → Cytosine [cytosol] + H+ [cytosol]
   Genes: YP_002406386.1

75. Crotonobetaine transport via ABC system (periplasm) (CTBTabcpp)
   ATP [cytosol] + H2O [cytosol] + Crotonobetaine [periplasm] → ADP [cytosol] + Crotonobetaine [cytosol] + H+ [cytosol] + Phosphate [cytosol]
   Genes: YP_002408801.1 and YP_002408802.1 and YP_002408803.1

76. Cronobetaine outward transport (H+ antiport) (CTBTt2rpp)
   Crotonobetaine [periplasm] + H+ [periplasm] ⇌ Crotonobetaine [cytosol] + H+ [cytosol]
   Genes: YP_002410404.1

77. Cyanate transport via proton symport (periplasm) (CYNTt2pp)
   Cyanate [periplasm] + H+ [periplasm] → Cyanate [cytosol] + H+ [cytosol]
   Genes: YP_002406379.1 or YP_002407270.1

78. D-cysteine uptake via ABC system (periplasm) (CYSDabcpp)
   ATP [cytosol] + H2O [cytosol] + D-Cysteine [periplasm] → ADP [cytosol] + D-Cysteine [cytosol] + H+ [cytosol] + Phosphate [cytosol]

79. Cytidine transport in via proton symport (periplasm) (CYTDt2pp)
   Cytidine [periplasm] + H+ [periplasm] ⇌ Cytidine [cytosol] + H+ [cytosol]
   Genes: YP_002408491.1 or YP_002408498.1 or YP_002408502.1 or YP_002409307.1

80. Deoxyadenosine transport in via proton symport (periplasm) (DADNt2pp)
   Deoxyadenosine [periplasm] + H+ [periplasm] → Deoxyadenosine [cytosol] + H+ [cytosol]
   Genes: YP_002408491.1 or YP_002408502.1 or YP_002409307.1

81. D-alanine transport in via proton symport (periplasm) (DALAt2pp)
   D-Alanine [periplasm] + H+ [periplasm] → D-Alanine [cytosol] + H+ [cytosol]
   Genes: YP_002408919.1 or YP_002410539.1

82. M-diaminopimelic acid ABC transport (periplasm) (DAPabcpp)
   ATP [cytosol] + H2O [cytosol] + Meso-2,6-Diaminoheptanedioate [periplasm] → Meso-2,6-Diaminoheptanedioate [cytosol] + ADP [cytosol] + H+ [cytosol] + Phosphate [cytosol]

83. Deoxycytidine transport in via proton symport (periplasm) (DCYTt2pp)
   Deoxycytidine [periplasm] + H+ [periplasm] → Deoxycytidine [cytosol] + H+ [cytosol]
   Genes: YP_002408491.1 or YP_002408502.1 or YP_002409307.1

84. 2-dehydro-3-deoxy-D-gluconate transport via proton symport, reversible (periplasm) (DDGLCNt2rpp)
   2-Dehydro-3-deoxy-D-gluconate [periplasm] + H+ [periplasm] ⇌ 2-Dehydro-3-deoxy-D-gluconate [cytosol] + H+ [cytosol]
   Genes: YP_002409016.1

85. Deoxyguanosine transport in via proton symport (periplasm) (DGSNt2pp)
   Deoxyguanosine [periplasm] + H+ [periplasm] → Deoxyguanosine [cytosol] + H+ [cytosol]
   Genes: YP_002408502.1 or YP_002409307.1

86. Dihydroxyacetone transport via facilitated diffusion (periplasm) (DHAtpp)
   Dihydroxyacetone [periplasm] ⇌ Dihydroxyacetone [cytosol]

87. Deoxyinosine transport in via proton symport (periplasm) (DINSt2pp)
   Deoxyinosine [periplasm] + H+ [periplasm] → Deoxyinosine [cytosol] + H+ [cytosol]
   Genes: YP_002408502.1 or YP_002409307.1

88. D-lactate transport via proton symport (periplasm) (D_LACt2pp)
   H+ [periplasm] + D-Lactate [periplasm] ⇌ H+ [cytosol] + D-Lactate [cytosol]
   Genes: YP_002406583.1 or YP_002409372.1 or YP_002410001.1

89. Deoxy D ribose transport via proton symport periplasm (DRIBtpp)
   H+ [periplasm] + Deoxyribose [periplasm] ⇌ H+ [cytosol] + Deoxyribose [cytosol]

90. D-serine transport in via proton symport (periplasm) (DSERt2pp)
   H+ [periplasm] + D-Serine [periplasm] → H+ [cytosol] + D-Serine [cytosol]
   Genes: YP_002408919.1 or YP_002410539.1

91. Deoxyuridine transport in via proton symport (periplasm) (DURIt2pp)
   Deoxyuridine [periplasm] + H+ [periplasm] → Deoxyuridine [cytosol] + H+ [cytosol]
   Genes: YP_002408491.1 or YP_002408502.1 or YP_002409307.1

92. 1-deoxy-d-xyluose transport (DXYLUDtpp)
   H+ [periplasm] + 1-deoxy-D-xylulose [periplasm] → 1-deoxy-D-xylulose [cytosol] + H+ [cytosol]

93. Ethanesulfonate transport via ABC system (periplasm) (ETHSO3abcpp)
   ATP [cytosol] + H2O [cytosol] + Ethanesulfonate [periplasm] → ADP [cytosol] + Ethanesulfonate [cytosol] + H+ [cytosol] + Phosphate [cytosol]
   Genes: YP_002408174.1 and YP_002408176.1 and YP_002408177.1

94. Ethanol reversible transport via diffusion (periplasm) (ETOHtrpp)
   Ethanol [periplasm] ⇌ Ethanol [cytosol]
   Genes: none (spontaneous)

95. Fructose-6-phosphate transport via phosphate antiport (periplasm) (F6Pt6_2pp)
   2 Phosphate [cytosol] + D-Fructose 6-phosphate [periplasm] → D-Fructose 6-phosphate [cytosol] + 2 Phosphate [periplasm]
   Genes: YP_002410139.1

96. Formaldehyde transport via diffusion (periplasm) (FALDtpp)
   Formaldehyde [periplasm] ⇌ Formaldehyde [cytosol]
   Genes: none (spontaneous)

97. Iron (II) transport via ABC system (GTP) (periplasm) (FE2Gabcpp)
   GTP [cytosol] + H2O [cytosol] + Fe2+ [periplasm] → Fe2+ [cytosol] + GDP [cytosol] + H+ [cytosol] + Phosphate [cytosol]
   Genes: YP_002407539.1

98. Iron (III) transport via ABC system (GTP) (periplasm) (FE3Gabcpp)
   GTP [cytosol] + H2O [cytosol] + Fe3+ [periplasm] → Fe3+ [cytosol] + GDP [cytosol] + H+ [cytosol] + Phosphate [cytosol]
   Genes: YP_002407539.1

99. Enterochelin transport2 via ABC system periplasm (FEENTER2tpp)
   ATP [cytosol] + Enterochelin [cytosol] + H2O [cytosol] → ADP [cytosol] + H+ [cytosol] + Phosphate [cytosol] + Enterochelin [periplasm]
   Genes: YP_002406495.1

100. Enterochelin transport (secretion) (FEENTERtpp)
   Enterochelin [cytosol] + H+ [periplasm] → H+ [cytosol] + Enterochelin [periplasm]
   Genes: YP_002406594.1

101. Formamide transport (FOAMtrpp)
   Formamide [cytosol] ⇌ Formamide [periplasm]

102. Fructose transport via PEP:Pyr PTS (f6p generating) (periplasm) (FRUpts2pp)
   Phosphoenolpyruvate [cytosol] + D-Fructose [periplasm] → D-Fructose 6-phosphate [cytosol] + Pyruvate [cytosol]
   Genes: (YP_002408511.1 and YP_002410287.1 and YP_002410288.1 and YP_002410289.1) or (YP_002407241.1 and YP_002407242.1 and YP_002407243.1 and YP_002408511.1 and YP_002408512.1)

103. D-fructose transport via PEP:Pyr PTS (periplasm) (FRUptspp)
   Phosphoenolpyruvate [cytosol] + D-Fructose [periplasm] → D-Fructose 1-phosphate [cytosol] + Pyruvate [cytosol]
   Genes: YP_002408267.1 and YP_002408269.1 and YP_002408511.1 and YP_002408512.1

104. D-fructuronate transport via proton symport, reversible (periplasm) (FRUURt2rpp)
   D-Fructuronate [periplasm] + H+ [periplasm] ⇌ D-Fructuronate [cytosol] + H+ [cytosol]
   Genes: YP_002410649.1

105. L-fucose transport via proton symport (periplasm) (FUCtpp)
   L-Fucose [periplasm] + H+ [periplasm] ⇌ L-Fucose [cytosol] + H+ [cytosol]
   Genes: YP_002409147.1

106. Fumarate transport via proton symport (2 H) (periplasm) (FUMt2_2pp)
   Fumarate [periplasm] + 2 H+ [periplasm] → Fumarate [cytosol] + 2 H+ [cytosol]
   Genes: YP_002409922.1

107. Succinate:fumarate antiporter (periplasm) (SUCFUMtpp)
   Succinate [cytosol] + Fumarate [periplasm] ⇌ Fumarate [cytosol] + Succinate [periplasm]
   Genes: YP_002406623.1 or YP_002410416.1 or YP_002410467.1

108. Succinate transport via proton symport (2 H) (periplasm) (SUCCt2_2pp)
   2 H+ [periplasm] + Succinate [periplasm] → 2 H+ [cytosol] + Succinate [cytosol]
   Genes: YP_002409922.1

109. Citrate transport via succinate antiport (periplasm) (CITt7pp)
   Succinate [cytosol] + Citrate [periplasm] → Citrate [cytosol] + Succinate [periplasm]
   Genes: YP_002406614.1

110. Succintate transport via proton symport (3 H) (periplasm) (SUCCt2_3pp)
   3 H+ [periplasm] + Succinate [periplasm] → 3 H+ [cytosol] + Succinate [cytosol]
   Genes: YP_002410416.1 or YP_002410467.1

111. Tartrate/succinate antiporter (periplasm) (TARTRt7pp)
   Succinate [cytosol] + L-tartrate [periplasm] ⇌ L-tartrate [cytosol] + Succinate [periplasm]
   Genes: YP_002409463.1

112. Fumarate transport via proton symport (3 H) (periplasm) (FUMt2_3pp)
   Fumarate [periplasm] + 3 H+ [periplasm] → Fumarate [cytosol] + 3 H+ [cytosol]
   Genes: YP_002406623.1 or YP_002410416.1 or YP_002410467.1

113. Sn-glycerol-3-phosphocholine transport via ABC system (periplasm) (G3PCabcpp)
   ATP [cytosol] + H2O [cytosol] + Sn-Glycero-3-phosphocholine [periplasm] → ADP [cytosol] + Sn-Glycero-3-phosphocholine [cytosol] + H+ [cytosol] + Phosphate [cytosol]
   Genes: YP_002409823.1 and YP_002409824.1 and YP_002409825.1 and YP_002409826.1

114. Sn-glycerol-3-phosphoethanolamine transport via ABC system (periplasm) (G3PEabcpp)
   ATP [cytosol] + H2O [cytosol] + Sn-Glycero-3-phosphoethanolamine [periplasm] → ADP [cytosol] + Sn-Glycero-3-phosphoethanolamine [cytosol] + H+ [cytosol] + Phosphate [cytosol]
   Genes: YP_002409823.1 and YP_002409824.1 and YP_002409825.1 and YP_002409826.1

115. Sn-glycerol-3-phosphoglycerol transport via ABC system (periplasm) (G3PGabcpp)
   ATP [cytosol] + H2O [cytosol] + Glycerophosphoglycerol [periplasm] → ADP [cytosol] + Glycerophosphoglycerol [cytosol] + H+ [cytosol] + Phosphate [cytosol]
   Genes: YP_002409823.1 and YP_002409824.1 and YP_002409825.1 and YP_002409826.1

116. Sn-glycerol-3-phosphoethanolamine transport via ABC system (periplasm) (G3PIabcpp)
   ATP [cytosol] + H2O [cytosol] + Sn-Glycero-3-phospho-1-inositol [periplasm] → ADP [cytosol] + Sn-Glycero-3-phospho-1-inositol [cytosol] + H+ [cytosol] + Phosphate [cytosol]
   Genes: YP_002409823.1 and YP_002409824.1 and YP_002409825.1 and YP_002409826.1

117. Sn-glycerol-3-phosphoserine transport via ABC system (periplasm) (G3PSabcpp)
   ATP [cytosol] + H2O [cytosol] + Glycerophosphoserine [periplasm] → ADP [cytosol] + Glycerophosphoserine [cytosol] + H+ [cytosol] + Phosphate [cytosol]
   Genes: YP_002409823.1 and YP_002409824.1 and YP_002409825.1 and YP_002409826.1

118. Glucose-6-phosphate transport via phosphate antiport (periplasm) (G6Pt6_2pp)
   2 Phosphate [cytosol] + D-Glucose 6-phosphate [periplasm] → D-Glucose 6-phosphate [cytosol] + 2 Phosphate [periplasm]
   Genes: YP_002410139.1

119. D-galactose transport via ABC system (periplasm) (GALabcpp), EC 3.6.3.17
   ATP [cytosol] + H2O [cytosol] + D-Galactose [periplasm] → ADP [cytosol] + D-Galactose [cytosol] + H+ [cytosol] + Phosphate [cytosol]
   Genes: YP_002408249.1 and YP_002408250.1 and YP_002408251.1

120. L-galactonate transport via proton symport (periplasm) (GALCTNLt2pp)
   L-Galactonate [periplasm] + H+ [periplasm] → L-Galactonate [cytosol] + H+ [cytosol]

121. D-galactonate transport via proton symport (periplasm) (GALCTNt2pp)
   D-Galactonate [periplasm] + H+ [periplasm] → D-Galactonate [cytosol] + H+ [cytosol]
   Genes: YP_002410167.1

122. D-galactarte transport via proton symport, reversible (periplasm) (GALCTt2rpp)
   D-Galactarate [periplasm] + H+ [periplasm] ⇌ D-Galactarate [cytosol] + H+ [cytosol]
   Genes: YP_002409135.1 or YP_002409529.1

123. D-galactose transport in via proton symport (periplasm) (GALt2pp)
   D-Galactose [periplasm] + H+ [periplasm] → D-Galactose [cytosol] + H+ [cytosol]
   Genes: YP_002409282.1

124. Galactitol transport via PEP:Pyr PTS (periplasm) (GALTptspp)
   Phosphoenolpyruvate [cytosol] + Galactitol [periplasm] → Galactitol 1-phosphate [cytosol] + Pyruvate [cytosol]
   Genes: YP_002406945.1 and YP_002406946.1 and YP_002406947.1 and YP_002408511.1 and YP_002408512.1

125. D-galacturonate transport via proton symport, reversible (periplasm) (GALURt2rpp)
   D-Galacturonate [periplasm] + H+ [periplasm] ⇌ D-Galacturonate [cytosol] + H+ [cytosol]
   Genes: YP_002409493.1 or YP_002410530.1

126. D-Glucosamine 6-phosphate transport via phosphate antiport (periplasm) (GAM6Pt6_2pp)
   2 Phosphate [cytosol] + D-Glucosamine 6-phosphate [periplasm] → D-Glucosamine 6-phosphate [cytosol] + 2 Phosphate [periplasm]
   Genes: YP_002410139.1

127. D-glucosamine transport via PEP:Pyr PTS (periplasm) (GAMptspp)
   Phosphoenolpyruvate [cytosol] + D-Glucosamine [periplasm] → D-Glucosamine 6-phosphate [cytosol] + Pyruvate [cytosol]
   Genes: (YP_002408511.1 and YP_002410287.1 and YP_002410288.1 and YP_002410289.1) or (YP_002407241.1 and YP_002407242.1 and YP_002407243.1 and YP_002408511.1 and YP_002408512.1)

128. D-glucose transport via ABC system (periplasm) (GLCabcpp), EC 3.6.3.17
   ATP [cytosol] + H2O [cytosol] + D-Glucose [periplasm] → ADP [cytosol] + D-Glucose [cytosol] + H+ [cytosol] + Phosphate [cytosol]
   Genes: YP_002408249.1 and YP_002408250.1 and YP_002408251.1

129. D-gluconate transport via proton symport, reversible (periplasm) (GLCNt2rpp)
   D-Gluconate [periplasm] + H+ [periplasm] ⇌ D-Gluconate [cytosol] + H+ [cytosol]
   Genes: YP_002408462.1 or YP_002409789.1 or YP_002409811.1 or YP_002410597.1 or YP_002410649.1

130. D-glucose transport via PEP:Pyr PTS (periplasm) (GLCptspp)
   Phosphoenolpyruvate [cytosol] + D-Glucose [periplasm] → D-Glucose 6-phosphate [cytosol] + Pyruvate [cytosol]
   Genes: (YP_002408511.1 and YP_002408513.1) or (YP_002408025.1 and YP_002408511.1 and YP_002408513.1) or (YP_002407441.1 and YP_002408511.1 and YP_002408512.1 and YP_002408513.1) or (YP_002408025.1 and YP_002408511.1 and YP_002408512.1 and YP_002408513.1) or (YP_002408511.1 and YP_002410287.1 and YP_002410288.1 and YP_002410289.1) or (YP_002407241.1 and YP_002407242.1 and YP_002407243.1 and YP_002408511.1 and YP_002408512.1)

131. D-glucarate transport via proton symport, reversible (periplasm) (GLCRt2rpp)
   D-Glucarate [periplasm] + H+ [periplasm] ⇌ D-Glucarate [cytosol] + H+ [cytosol]
   Genes: YP_002409135.1 or YP_002409529.1

132. D-glucose transport in via proton symport (periplasm) (GLCt2pp)
   D-Glucose [periplasm] + H+ [periplasm] → D-Glucose [cytosol] + H+ [cytosol]
   Genes: YP_002409282.1

133. D-glucuronate transport via proton symport, reversible (periplasm) (GLCURt2rpp)
   D-Glucuronate [periplasm] + H+ [periplasm] ⇌ D-Glucuronate [cytosol] + H+ [cytosol]
   Genes: YP_002409016.1 or YP_002409493.1 or YP_002410530.1

134. L-glutamine transport via ABC system (periplasm) (GLNabcpp), EC 3.6.3.21
   ATP [cytosol] + H2O [cytosol] + L-Glutamine [periplasm] → ADP [cytosol] + L-Glutamine [cytosol] + H+ [cytosol] + Phosphate [cytosol]
   Genes: YP_002406812.1 and YP_002406813.1 and YP_002406814.1

135. L-glutamate transport via ABC system (periplasm) (GLUabcpp), EC 3.6.3.21
   ATP [cytosol] + H2O [cytosol] + L-Glutamate [periplasm] → ADP [cytosol] + L-Glutamate [cytosol] + H+ [cytosol] + Phosphate [cytosol]
   Genes: (YP_002406646.1 and YP_002406647.1 and YP_002406648.1 and YP_002406649.1) or (YP_002409669.1 and YP_002409670.1 and YP_002409671.1 and YP_002409672.1)

136. 4-aminobutyrate/glutamate antiport (periplasm) (GLUABUTt7pp)
   4-Aminobutanoate [cytosol] + L-Glutamate [periplasm] ⇌ L-Glutamate [cytosol] + 4-Aminobutanoate [periplasm]
   Genes: YP_002407750.1

137. 4-aminobutyrate transport in via proton symport (periplasm) (ABUTt2pp)
   4-Aminobutanoate [periplasm] + H+ [periplasm] → 4-Aminobutanoate [cytosol] + H+ [cytosol]
   Genes: YP_002408785.1

138. L-glutamate transport via proton symport, reversible (periplasm) (GLUt2rpp)
   L-Glutamate [periplasm] + H+ [periplasm] ⇌ L-Glutamate [cytosol] + H+ [cytosol]
   Genes: YP_002406724.1 or YP_002410372.1

139. Na+/glutamate symport (periplasm) (GLUt4pp)
   L-Glutamate [periplasm] + Sodium [periplasm] → L-Glutamate [cytosol] + Sodium [cytosol]
   Genes: YP_002410051.1

140. Glyceraldehyde facilitated diffusion (periplasm) (GLYALDtpp)
   D-Glyceraldehyde [periplasm] ⇌ D-Glyceraldehyde [cytosol]
   Genes: YP_002408999.1

141. Glycine betaine transport via ABC system (periplasm) (GLYBabcpp)
   ATP [cytosol] + H2O [cytosol] + Glycine betaine [periplasm] → ADP [cytosol] + Glycine betaine [cytosol] + H+ [cytosol] + Phosphate [cytosol]
   Genes: YP_002406888.1 and YP_002406889.1 and YP_002406890.1 and YP_002406891.1

142. Glycine betaine transport via proton symport (periplasm) (GLYBt2pp)
   Glycine betaine [periplasm] + H+ [periplasm] → Glycine betaine [cytosol] + H+ [cytosol]
   Genes: YP_002407260.1 or YP_002410404.1

143. Sn-Glycerol 2-phosphate transport via ABC system (periplasm) (GLYC2Pabcpp)
   ATP [cytosol] + H2O [cytosol] + Glycerol 2-phosphate [periplasm] → ADP [cytosol] + Glycerol 2-phosphate [cytosol] + H+ [cytosol] + Phosphate [cytosol]
   Genes: YP_002409823.1 and YP_002409824.1 and YP_002409825.1 and YP_002409826.1

144. Sn-Glycerol 3-phosphate transport via ABC system (periplasm) (GLYC3Pabcpp), EC 3.6.3.20
   ATP [cytosol] + H2O [cytosol] + Glycerol 3-phosphate [periplasm] → ADP [cytosol] + Glycerol 3-phosphate [cytosol] + H+ [cytosol] + Phosphate [cytosol]
   Genes: YP_002409823.1 and YP_002409824.1 and YP_002409825.1 and YP_002409826.1

145. Glycerol-3-phosphate : phosphate antiporter (periplasm) (GLYC3Pt6pp)
   Phosphate [cytosol] + Glycerol 3-phosphate [periplasm] → Glycerol 3-phosphate [cytosol] + Phosphate [periplasm]
   Genes: YP_002408341.1

146. D-glycerate transport via proton symport, reversible (periplasm) (GLYCAt2rpp)
   (R)-Glycerate [periplasm] + H+ [periplasm] ⇌ (R)-Glycerate [cytosol] + H+ [cytosol]
   Genes: YP_002409135.1 or YP_002409529.1

147. Glycolate transport via proton symport, reversible (periplasm) (GLYCLTt2rpp)
   Glycolate [periplasm] + H+ [periplasm] ⇌ Glycolate [cytosol] + H+ [cytosol]
   Genes: YP_002406583.1 or YP_002409372.1 or YP_002410001.1

148. Glycolate transport via sodium symport (periplasm) (GLYCLTt4pp)
   Glycolate [periplasm] + Sodium [periplasm] → Glycolate [cytosol] + Sodium [cytosol]
   Genes: YP_002410360.1

149. Glycerol transport via channel (periplasm) (GLYCtpp)
   Glycerol [cytosol] ⇌ Glycerol [periplasm]
   Genes: YP_002408999.1 (can also be spontaneous)

150. Glycine transport in via proton symport (periplasm) (GLYt2pp)
   Glycine [periplasm] + H+ [periplasm] → Glycine [cytosol] + H+ [cytosol]
   Genes: YP_002407260.1 or YP_002408919.1 or YP_002410539.1

151. Glycine transport in via sodium symport (periplasm) (GLYt4pp)
   Glycine [periplasm] + Sodium [periplasm] → Glycine [cytosol] + Sodium [cytosol]
   Genes: YP_002406055.1

152. Guanosine transport in via proton symport (periplasm) (GSNt2pp)
   Guanosine [periplasm] + H+ [periplasm] → Guanosine [cytosol] + H+ [cytosol]
   Genes: YP_002408502.1 or YP_002409307.1

153. Guanine transport in via proton symport (periplasm) (GUAt2pp)
   Guanine [periplasm] + H+ [periplasm] → Guanine [cytosol] + H+ [cytosol]
   Genes: YP_002410052.1

154. H2O transport via diffusion (periplasm) (H2Otpp)
   H2O [periplasm] ⇌ H2O [cytosol]
   Genes: YP_002408239.1 (can also be spontaneous)

155. H2s transport (periplasm) (H2St1pp)
   Hydrogen sulfide [cytosol] → Hydrogen sulfide [periplasm]
   Genes: none (spontaneous)

156. Hydrogen transport diffusion (periplasm) (H2tpp)
   H2 [periplasm] ⇌ H2 [cytosol]
   Genes: none (spontaneous)

157. 3-hydroxycinnamic acid transport via proton symport, reversible (periplasm) (HCINNMt2rpp)
   3-hydroxycinnamic acid [periplasm] + H+ [periplasm] ⇌ 3-hydroxycinnamic acid [cytosol] + H+ [cytosol]
   Genes: YP_002406367.1

158. Hexanoate transport via proton symport, reversible (periplasm) (HEXt2rpp)
   H+ [periplasm] + Hexanoate (n-C6:0) [periplasm] ⇌ H+ [cytosol] + Hexanoate (n-C6:0) [cytosol]
   Genes: YP_002408321.1

159. L-histidine transport via ABC system (periplasm) (HISabcpp), EC 3.6.3.21
   ATP [cytosol] + H2O [cytosol] + L-Histidine [periplasm] → ADP [cytosol] + H+ [cytosol] + L-Histidine [cytosol] + Phosphate [cytosol]
   Genes: (YP_002408411.1 and YP_002408412.1 and YP_002408413.1 and YP_002408414.1) or (YP_002409669.1 and YP_002409670.1 and YP_002409671.1 and YP_002409672.1)

160. L-histidine reversible transport via proton symport (periplasm) (HISt2rpp)
   H+ [periplasm] + L-Histidine [periplasm] ⇌ H+ [cytosol] + L-Histidine [cytosol]
   Genes: YP_002406161.1

161. L-homoserineserine efflux via proton symport (HOMt2pp)
   L-Homoserine [cytosol] + H+ [periplasm] → H+ [cytosol] + L-Homoserine [periplasm]
   Genes: YP_002406816.1 or YP_002407263.1 or YP_002409112.1

162. 3-(3-hydroxyphenyl)propionate transport via proton symport, reversible (periplasm) (HPPPNt2rpp)
   3-(3-hydroxy-phenyl)propionate [periplasm] + H+ [periplasm] ⇌ 3-(3-hydroxy-phenyl)propionate [cytosol] + H+ [cytosol]
   Genes: YP_002406367.1

163. ICITt kt (ICITt_kt)
   H+ [periplasm] + Isocitrate [periplasm] ⇌ H+ [cytosol] + Isocitrate [cytosol]